Lactobacillus salivarius JCM1046 (Tjmoutinho/Lactobacillus): Starch and sucrose metabolism
Organism: Ligilactobacillus salivarius
6 reactions and 6 genes.
The model file names no subsystems; reactions are grouped by the subsystem or pathway that their identifiers have in BiGG, VMH, KEGG or MetaCyc, so a group may be only a fragment of its pathway.

- ATP + Glucose-1-phosphate <-> PPi + ADPglucose in the cytosol. ATP:alpha-D-glucose-1-phosphate adenylyltransferase (EC 2.7.7.27), encoded by 1624_._19_._peg_._1259 and 1624_._19_._peg_._1260.
- Phosphate + TRHL <-> D-Glucose + beta-D-Glucose 1-phosphate in the cytosol. alpha,alpha-Trehalose:orthophosphate beta-D-glucosyltransferase (EC 2.4.1.64), encoded by 1624_._19_._peg_._1246.
- Phosphate + Maltose <-> D-Glucose + beta-D-Glucose 1-phosphate in the cytosol. Maltose:phosphate 1-beta-D-glucosyltransferase (EC 2.4.1.8), encoded by 1624_._19_._peg_._1246.
- H2O + Trehalose 6-phosphate <-> D-Glucose + D-glucose-6-phosphate in the cytosol. alpha,alpha-Trehalose-6-phosphate phosphoglucohydrolase (EC 3.2.1.122, 3.2.1.93), encoded by 1624_._19_._peg_._1545.
- beta-D-Glucose 1-phosphate <-> beta-D-Glucose 6-phosphate in the cytosol. beta-D-Glucose 1-phosphate 1,6-phosphomutase (EC 5.4.2.6), encoded by 1624_._19_._peg_._1245 or 1624_._19_._peg_._1245.
- H+ + Glucose-1-phosphate + 1,3-Bisphospho-D-glycerate <-> 3-Phosphoglycerate + alpha-D-glucose-1,6-biphosphate in the cytosol. 3-phospho-D-glyceroyl-phosphate:alpha-D-glucose-1-phosphate 6-phosphotransferase (EC 2.7.1.106), encoded by 1624_._19_._peg_._864.